Glycosylphosphatidylinositol (GPI)-anchor biosynthesis in Homo sapiens
Subsystem of ecModel_batch (SysBioChalmers/EnzymeConstrained_humanModels), a genome-scale metabolic model of Homo sapiens. It holds 50 reactions and 24 genes.

- PI pool + UDP-N-acetylglucosamine -> pmet_HMR_8379 in the cytosol. (arm), encoded by (PIGQ and PIGH and PIGC and PIGA) or HERC3 or PYURF or PIGP.
- pmet_HMR_8379 [cytosol] + 0.00029869 prot_P37287 [extracellular] + 0.00029869 prot_Q14442 [extracellular] + 0.00029869 prot_Q92535 [extracellular] + 0.00029869 prot_Q9BRB3 [extracellular] -> H+ [cytosol] + N-acetyl-D-glucosaminylphosphatidylinositol [cytosol] + UDP [cytosol]. (No1), encoded by PIGQ and PIGH and PIGC and PIGA.
- H2O [cytosol] + N-acetyl-D-glucosaminylphosphatidylinositol [cytosol] + 1.6614e-07 prot_Q9Y2B2 [extracellular] -> 6-(alpha-D-glucosaminyl)-1-phosphatidyl-1D-myo-inositol [cytosol] + acetate [cytosol]. (No1), encoded by PIGL.
- 6-(alpha-D-glucosaminyl)-1-phosphatidyl-1D-myo-inositol + palmitoyl-CoA -> CoA + glucosaminyl-acylphosphatidylinositol in the cytosol. HMR_8381 (EC 2.3.-.-), encoded by PIGW.
- pmet_HMR_8379 [cytosol] + 2.4155e-07 prot_Q15034 [extracellular] -> H+ [cytosol] + N-acetyl-D-glucosaminylphosphatidylinositol [cytosol] + UDP [cytosol]. (No2), encoded by HERC3.
- pmet_HMR_8379 [cytosol] + 0.00029869 prot_Q96I23 [extracellular] -> H+ [cytosol] + N-acetyl-D-glucosaminylphosphatidylinositol [cytosol] + UDP [cytosol]. (No3), encoded by PYURF.
- pmet_HMR_8379 [cytosol] + 0.00029869 prot_P57054 [extracellular] -> H+ [cytosol] + N-acetyl-D-glucosaminylphosphatidylinositol [cytosol] + UDP [cytosol]. (No4), encoded by PIGP.
- PI pool + UDP-N-acetylglucosamine -> pmet_HMR_7185 in the endoplasmic reticulum. (arm), encoded by (PIGQ and PIGH and PIGC and PIGA) or HERC3 or PYURF or PIGP.
- 0.00029869 prot_P37287 [extracellular] + 0.00029869 prot_Q14442 [extracellular] + 0.00029869 prot_Q92535 [extracellular] + 0.00029869 prot_Q9BRB3 [extracellular] + pmet_HMR_7185 [endoplasmic reticulum] -> H+ [endoplasmic reticulum] + N-acetyl-D-glucosaminylphosphatidylinositol [endoplasmic reticulum] + UDP [endoplasmic reticulum]. (No1), encoded by PIGQ and PIGH and PIGC and PIGA.
- H2O [endoplasmic reticulum] + N-acetyl-D-glucosaminylphosphatidylinositol [endoplasmic reticulum] + 1.6614e-07 prot_Q9Y2B2 [extracellular] -> 6-(alpha-D-glucosaminyl)-1-phosphatidyl-1D-myo-inositol [endoplasmic reticulum] + acetate [endoplasmic reticulum]. (No1), encoded by PIGL.
- 6-(alpha-D-glucosaminyl)-1-phosphatidyl-1D-myo-inositol + palmitoyl-CoA -> CoA + glucosaminyl-acylphosphatidylinositol in the endoplasmic reticulum. HMR_7187 (EC 2.3.-.-), encoded by PIGW.
- dolichyl-phosphate-D-mannose [endoplasmic reticulum] + glucosaminyl-acylphosphatidylinositol [endoplasmic reticulum] + 5.0875e-08 prot_Q9H3S5 [extracellular] + 5.0875e-08 prot_Q8TBF5 [extracellular] -> dolichyl-phosphate [endoplasmic reticulum] + H+ [endoplasmic reticulum] + mgacpail heparan sulfate [endoplasmic reticulum]. (No1), encoded by PIGM and PIGX.
- dolichyl-phosphate-D-mannose [endoplasmic reticulum] + mgacpail heparan sulfate [endoplasmic reticulum] + 5.0875e-08 prot_Q9NUD9 [extracellular] -> dolichyl-phosphate [endoplasmic reticulum] + H+ [endoplasmic reticulum] + m2gacpail heparan sulfate [endoplasmic reticulum]. (No1), encoded by PIGV.
- dolichyl-phosphate-D-mannose [endoplasmic reticulum] + m2gacpail heparan sulfate [endoplasmic reticulum] + 5.0875e-08 prot_Q92521 [extracellular] -> dolichyl-phosphate [endoplasmic reticulum] + H+ [endoplasmic reticulum] + m3gacpail heparan sulfate [endoplasmic reticulum]. (No1), encoded by PIGB.
- m3gacpail heparan sulfate + PE-LD pool -> pmet_HMR_8393 in the endoplasmic reticulum. (arm), encoded by PIGF or PIGO or PIGG.
- pmet_HMR_8393 [endoplasmic reticulum] + 2.8935e-08 prot_Q07326 [extracellular] -> 1,2-diacylglycerol-LD-PE pool [endoplasmic reticulum] + em3gacpail heparan sulfate [endoplasmic reticulum]. (No1), encoded by PIGF.
- em3gacpail heparan sulfate + PE-LD pool -> pmet_HMR_8395 in the endoplasmic reticulum. (arm), encoded by PIGF or PIGG.
- 2.8935e-08 prot_Q07326 [extracellular] + pmet_HMR_8395 [endoplasmic reticulum] -> 1,2-diacylglycerol-LD-PE pool [endoplasmic reticulum] + emem2gacpail heparan sulfate [endoplasmic reticulum]. (No1), encoded by PIGF.
- emem2gacpail heparan sulfate [endoplasmic reticulum] + PE-LD pool [endoplasmic reticulum] + 2.8935e-08 prot_O95427 [extracellular] -> 1,2-diacylglycerol-LD-PE pool [endoplasmic reticulum] + gpi heparan sulfate [endoplasmic reticulum]. (No1), encoded by PIGN.
- glycophosphatidylinositol-(GPI)-anchored-protein-precursor [endoplasmic reticulum] + gpi heparan sulfate [endoplasmic reticulum] + 7.0146e-10 prot_O43292 [extracellular] + 7.0146e-10 prot_Q92643 [extracellular] + 7.0146e-10 prot_Q969N2 [extracellular] + 7.0146e-10 prot_Q96S52 [extracellular] + 7.0146e-10 prot_Q9H490 [extracellular] -> gpi_prot heparan sulfate [endoplasmic reticulum] + gpi_sig [endoplasmic reticulum]. (No1), encoded by PIGS and PIGU and PIGT and PIGK and GPAA1.
- gpi_prot heparan sulfate [endoplasmic reticulum] + H2O [endoplasmic reticulum] + 2.2011e-08 prot_Q75T13 [extracellular] -> dgpi_prot heparan sulfate [endoplasmic reticulum] + H+ [endoplasmic reticulum] + palmitate [endoplasmic reticulum]. (No1), encoded by PGAP1.
- 2.8935e-08 prot_Q5H8A4 [extracellular] + pmet_HMR_8395 [endoplasmic reticulum] -> 1,2-diacylglycerol-LD-PE pool [endoplasmic reticulum] + emem2gacpail heparan sulfate [endoplasmic reticulum]. (No2), encoded by PIGG.
- em3gacpail heparan sulfate [endoplasmic reticulum] + PE-LD pool [endoplasmic reticulum] + 2.8935e-08 prot_O95427 [extracellular] -> 1,2-diacylglycerol-LD-PE pool [endoplasmic reticulum] + em2emgacpail heparan sulfate [endoplasmic reticulum]. (No1), encoded by PIGN.
- dolichyl-phosphate-D-mannose [endoplasmic reticulum] + em2emgacpail heparan sulfate [endoplasmic reticulum] + 5.0875e-08 prot_Q86VD9 [extracellular] -> dolichyl-phosphate [endoplasmic reticulum] + H+ [endoplasmic reticulum] + mem2emgacpail heparan sulfate [endoplasmic reticulum]. (No1), encoded by PIGZ.
- glycophosphatidylinositol-(GPI)-anchored-protein-precursor [endoplasmic reticulum] + mem2emgacpail heparan sulfate [endoplasmic reticulum] + 7.0146e-10 prot_O43292 [extracellular] + 7.0146e-10 prot_Q92643 [extracellular] + 7.0146e-10 prot_Q969N2 [extracellular] + 7.0146e-10 prot_Q96S52 [extracellular] + 7.0146e-10 prot_Q9H490 [extracellular] -> gpi_sig [endoplasmic reticulum] + mem2emgacpail_prot heparan sulfate [endoplasmic reticulum]. (No1), encoded by PIGS and PIGU and PIGT and PIGK and GPAA1.
- em2emgacpail heparan sulfate + PE-LD pool -> pmet_HMR_8398 in the endoplasmic reticulum. (arm), encoded by PIGF or PIGG.
- 2.8935e-08 prot_Q07326 [extracellular] + pmet_HMR_8398 [endoplasmic reticulum] -> 1,2-diacylglycerol-LD-PE pool [endoplasmic reticulum] + gpi heparan sulfate [endoplasmic reticulum]. (No1), encoded by PIGF.
- 2.8935e-08 prot_Q5H8A4 [extracellular] + pmet_HMR_8398 [endoplasmic reticulum] -> 1,2-diacylglycerol-LD-PE pool [endoplasmic reticulum] + gpi heparan sulfate [endoplasmic reticulum]. (No2), encoded by PIGG.
- em2emgacpail heparan sulfate [endoplasmic reticulum] + glycophosphatidylinositol-(GPI)-anchored-protein-precursor [endoplasmic reticulum] + 7.0146e-10 prot_O43292 [extracellular] + 7.0146e-10 prot_Q92643 [extracellular] + 7.0146e-10 prot_Q969N2 [extracellular] + 7.0146e-10 prot_Q96S52 [extracellular] + 7.0146e-10 prot_Q9H490 [extracellular] -> em2emgacpail_prot heparan sulfate [endoplasmic reticulum] + gpi_sig [endoplasmic reticulum]. (No1), encoded by PIGS and PIGU and PIGT and PIGK and GPAA1.
- em2emgacpail_prot heparan sulfate [endoplasmic reticulum] + H2O [endoplasmic reticulum] + 2.2011e-08 prot_Q75T13 [extracellular] -> dem2emgacpail_prot heparan sulfate [endoplasmic reticulum] + H+ [endoplasmic reticulum] + palmitate [endoplasmic reticulum]. (No1), encoded by PGAP1.
- pmet_HMR_8393 [endoplasmic reticulum] + 2.8935e-08 prot_Q8TEQ8 [extracellular] -> 1,2-diacylglycerol-LD-PE pool [endoplasmic reticulum] + em3gacpail heparan sulfate [endoplasmic reticulum]. (No2), encoded by PIGO.
- pmet_HMR_8393 [endoplasmic reticulum] + 2.8935e-08 prot_Q5H8A4 [extracellular] -> 1,2-diacylglycerol-LD-PE pool [endoplasmic reticulum] + em3gacpail heparan sulfate [endoplasmic reticulum]. (No3), encoded by PIGG.
- m3gacpail heparan sulfate [endoplasmic reticulum] + PE-LD pool [endoplasmic reticulum] + 2.8935e-08 prot_O95427 [extracellular] -> 1,2-diacylglycerol-LD-PE pool [endoplasmic reticulum] + m2emgacpail heparan sulfate [endoplasmic reticulum]. (No1), encoded by PIGN.
- dolichyl-phosphate-D-mannose [endoplasmic reticulum] + m2emgacpail heparan sulfate [endoplasmic reticulum] + 5.0875e-08 prot_Q86VD9 [extracellular] -> dolichyl-phosphate [endoplasmic reticulum] + H+ [endoplasmic reticulum] + m3emgacpail heparan sulfate [endoplasmic reticulum]. (No1), encoded by PIGZ.
- m3emgacpail heparan sulfate + PE-LD pool -> pmet_HMR_8401 in the endoplasmic reticulum. (arm), encoded by PIGF or PIGO or PIGG.
- 2.8935e-08 prot_Q07326 [extracellular] + pmet_HMR_8401 [endoplasmic reticulum] -> 1,2-diacylglycerol-LD-PE pool [endoplasmic reticulum] + mem2emgacpail heparan sulfate [endoplasmic reticulum]. (No1), encoded by PIGF.
- 2.8935e-08 prot_Q8TEQ8 [extracellular] + pmet_HMR_8401 [endoplasmic reticulum] -> 1,2-diacylglycerol-LD-PE pool [endoplasmic reticulum] + mem2emgacpail heparan sulfate [endoplasmic reticulum]. (No2), encoded by PIGO.
- 2.8935e-08 prot_Q5H8A4 [extracellular] + pmet_HMR_8401 [endoplasmic reticulum] -> 1,2-diacylglycerol-LD-PE pool [endoplasmic reticulum] + mem2emgacpail heparan sulfate [endoplasmic reticulum]. (No3), encoded by PIGG.
- m2emgacpail heparan sulfate + PE-LD pool -> pmet_HMR_8396 in the endoplasmic reticulum. (arm), encoded by PIGF or PIGO or PIGG.
- 2.8935e-08 prot_Q07326 [extracellular] + pmet_HMR_8396 [endoplasmic reticulum] -> 1,2-diacylglycerol-LD-PE pool [endoplasmic reticulum] + em2emgacpail heparan sulfate [endoplasmic reticulum]. (No1), encoded by PIGF.
- 2.8935e-08 prot_Q8TEQ8 [extracellular] + pmet_HMR_8396 [endoplasmic reticulum] -> 1,2-diacylglycerol-LD-PE pool [endoplasmic reticulum] + em2emgacpail heparan sulfate [endoplasmic reticulum]. (No2), encoded by PIGO.
- 2.8935e-08 prot_Q5H8A4 [extracellular] + pmet_HMR_8396 [endoplasmic reticulum] -> 1,2-diacylglycerol-LD-PE pool [endoplasmic reticulum] + em2emgacpail heparan sulfate [endoplasmic reticulum]. (No3), encoded by PIGG.
- glycophosphatidylinositol-(GPI)-anchored-protein-precursor [endoplasmic reticulum] + m3gacpail heparan sulfate [endoplasmic reticulum] + 7.0146e-10 prot_O43292 [extracellular] + 7.0146e-10 prot_Q92643 [extracellular] + 7.0146e-10 prot_Q969N2 [extracellular] + 7.0146e-10 prot_Q96S52 [extracellular] + 7.0146e-10 prot_Q9H490 [extracellular] -> gpi_sig [endoplasmic reticulum] + m3gacpail_prot heparan sulfate [endoplasmic reticulum]. (No1), encoded by PIGS and PIGU and PIGT and PIGK and GPAA1.
- m2gacpail heparan sulfate [endoplasmic reticulum] + PE-LD pool [endoplasmic reticulum] + 2.8935e-08 prot_O95427 [extracellular] -> 1,2-diacylglycerol-LD-PE pool [endoplasmic reticulum] + memgacpail heparan sulfate [endoplasmic reticulum]. (No1), encoded by PIGN.
- dolichyl-phosphate-D-mannose [endoplasmic reticulum] + memgacpail heparan sulfate [endoplasmic reticulum] + 5.0875e-08 prot_Q92521 [extracellular] -> dolichyl-phosphate [endoplasmic reticulum] + H+ [endoplasmic reticulum] + m2emgacpail heparan sulfate [endoplasmic reticulum]. (No1), encoded by PIGB.
- mgacpail heparan sulfate [endoplasmic reticulum] + PE-LD pool [endoplasmic reticulum] + 2.8935e-08 prot_O95427 [extracellular] -> 1,2-diacylglycerol-LD-PE pool [endoplasmic reticulum] + emgacpail heparan sulfate [endoplasmic reticulum]. (No1), encoded by PIGN.
- dolichyl-phosphate-D-mannose [endoplasmic reticulum] + emgacpail heparan sulfate [endoplasmic reticulum] + 5.0875e-08 prot_Q9NUD9 [extracellular] -> dolichyl-phosphate [endoplasmic reticulum] + H+ [endoplasmic reticulum] + memgacpail heparan sulfate [endoplasmic reticulum]. (No1), encoded by PIGV.
- 2.4155e-07 prot_Q15034 [extracellular] + pmet_HMR_7185 [endoplasmic reticulum] -> H+ [endoplasmic reticulum] + N-acetyl-D-glucosaminylphosphatidylinositol [endoplasmic reticulum] + UDP [endoplasmic reticulum]. (No2), encoded by HERC3.
- 0.00029869 prot_Q96I23 [extracellular] + pmet_HMR_7185 [endoplasmic reticulum] -> H+ [endoplasmic reticulum] + N-acetyl-D-glucosaminylphosphatidylinositol [endoplasmic reticulum] + UDP [endoplasmic reticulum]. (No3), encoded by PYURF.
- 0.00029869 prot_P57054 [extracellular] + pmet_HMR_7185 [endoplasmic reticulum] -> H+ [endoplasmic reticulum] + N-acetyl-D-glucosaminylphosphatidylinositol [endoplasmic reticulum] + UDP [endoplasmic reticulum]. (No4), encoded by PIGP.